Cardiolipin Biosynthesis CL(i-13:0/i-15:0/18:2(9Z,11Z)/a-15:0) (SMP0057864, PW058789)

Organism: Homo sapiens
Category: Metabolite Pathway / Disease

Description
Cardiolipin (CL) is an important component of the inner mitochondrial membrane where it constitutes about 20% of the total lipid composition. It is essential for the optimal function of numerous enzymes that are involved in mitochondrial energy metabolism. (Wikipedia) Cardiolipin biosynthesis occurs mainly in the mitochondria, but there also exists an alternative synthesis route for CDP-diacylglycerol that takes place in the endoplasmic reticulum. This second route may supplement this pathway. All membrane-localized enzymes are coloured dark green in the image. First, dihydroxyacetone phosphate (or glycerone phosphate) from glycolysis is used by the cytosolic enzyme glycerol-3-phosphate dehydrogenase [NAD(+)] to synthesize sn-glycerol 3-phosphate. Second, the mitochondrial outer membrane enzyme glycerol-3-phosphate acyltransferase esterifies an acyl-group to the sn-1 position of sn-glycerol 3-phosphate to form 1-acyl-sn-glycerol 3-phosphate (lysophosphatidic acid or LPA). Third, the enzyme 1-acyl-sn-glycerol-3-phosphate acyltransferase converts LPA into phosphatidic acid (PA or 1,2-diacyl-sn-glycerol 3-phosphate) by esterifying an acyl-group to the sn-2 position of the glycerol backbone. PA is then transferred to the inner mitochondrial membrane to continue cardiolipin synthesis. Fourth, magnesium-dependent phosphatidate cytidylyltransferase catalyzes the conversion of PA into CDP-diacylglycerol. Fifth, CDP-diacylglycerol--glycerol-3-phosphate 3-phosphatidyltransferase synthesizes phosphatidylglycerophosphate (PGP). Sixth, phosphatidylglycerophosphatase and protein-tyrosine phosphatase dephosphorylates PGP to form phosphatidylglycerol (PG). Last, cardiolipin synthase catalyzes the synthesis of cardiolipin by transferring a phosphatidyl group from a second CDP-diacylglycerol to PG. It requires a divalent metal cation cofactor. Newly synthesized cardiolipins undergo remodeling, a process carried out by the enzyme tafazzin. A mutated tafazzin gene disrupts this post-synthetic remodeling and causes Barth syndrome (BTHS), an X-linked human disease (PMID: 16973164). BTHS patients seem to lack acyl specificity and consequently, many potential cardiolipin species can exist (PMID: 16226238).

Proteins
Phosphatidate cytidylyltransferase 2 (CDS2, O95674); Cardiolipin synthase (CRLS1, Q9UJA2); CDP-diacylglycerol--glycerol-3-phosphate 3-phosphatidyltransferase, mitochondrial (PGS1, Q32NB8); Glycerol-3-phosphate acyltransferase 1, mitochondrial (GPAM, Q9HCL2); Glycerol-3-phosphate dehydrogenase [NAD(+)], cytoplasmic (GPD1, P21695); Phosphatidylglycerophosphatase and protein-tyrosine phosphatase 1 (PTPMT1, Q8WUK0); 1-acyl-sn-glycerol-3-phosphate acyltransferase epsilon (AGPAT5, Q9NUQ2)

Metabolites
CDP-DG(18:2(9Z,11Z)/a-15:0); CDP-DG(i-13:0/i-15:0); CL(i-13:0/i-15:0/18:2(9Z,11Z)/a-15:0); Coenzyme A; Cytidine monophosphate; Cytidine triphosphate; Dihydroxyacetone phosphate; Glycerol 3-phosphate; Hydrogen Ion; Isopentadecanoyl-CoA; Isotridecanoyl-CoA; LPA(i-13:0/0:0); NAD; NADH; PA(i-13:0/i-15:0); PG(i-13:0/i-15:0); PGP(i-13:0/i-15:0); Phosphate; Pyrophosphate; Water

Reactions and transport
1. NADH + Dihydroxyacetone phosphate + Hydrogen Ion => NAD + Glycerol 3-phosphate; catalysed by Glycerol-3-phosphate dehydrogenase [NAD(+)], cytoplasmic (GPD1)
2. Isotridecanoyl-CoA + Glycerol 3-phosphate => Coenzyme A + LPA(i-13:0/0:0); catalysed by Glycerol-3-phosphate acyltransferase 1, mitochondrial (GPAM)
3. LPA(i-13:0/0:0) + Isopentadecanoyl-CoA => Coenzyme A + PA(i-13:0/i-15:0); catalysed by 1-acyl-sn-glycerol-3-phosphate acyltransferase epsilon (AGPAT5)
4. PA(i-13:0/i-15:0) + Cytidine triphosphate => CDP-DG(i-13:0/i-15:0) + Pyrophosphate; catalysed by Phosphatidate cytidylyltransferase 2 (CDS2); EC 2.7.7.41
5. CDP-DG(i-13:0/i-15:0) + Glycerol 3-phosphate => Cytidine monophosphate + PGP(i-13:0/i-15:0); catalysed by CDP-diacylglycerol--glycerol-3-phosphate 3-phosphatidyltransferase, mitochondrial (PGS1); EC 2.7.8.5
6. Water + PGP(i-13:0/i-15:0) => PG(i-13:0/i-15:0) + Phosphate; catalysed by Phosphatidylglycerophosphatase and protein-tyrosine phosphatase 1 (PTPMT1)
7. PG(i-13:0/i-15:0) + CDP-DG(18:2(9Z,11Z)/a-15:0) => Cytidine monophosphate + CL(i-13:0/i-15:0/18:2(9Z,11Z)/a-15:0); catalysed by Cardiolipin synthase (CRLS1)

Linked pathways
Glycolysis via Dihydroxyacetone phosphate

References
PMID 16678169, PMID 21173190, PMID 22409430, PMID 18238778, PMID 16460752, PMID 24549054, PMID 7772607, PMID 14702039, PMID 17974005